Glyoxylate and dicarboxylate metabolism in Secundilactobacillus odoratitofui DSM 19909 = JCM 15043
Subsystem of Lactobacillus odoratitofui DSM 19909 = JCM 15043 (Tjmoutinho/Lactobacillus), a genome-scale metabolic model of Secundilactobacillus odoratitofui DSM 19909 = JCM 15043. It holds 8 reactions and 7 genes.
The model file names no subsystems; reactions are grouped by the subsystem or pathway that their identifiers have in BiGG, VMH, KEGG or MetaCyc, so a group may be only a fragment of its pathway.

1. (R)-Glycerate:NAD+ oxidoreductase, EC 1.1.1.60
   NAD + Glycerate ⇌ NADH + H+ + Tartronate semialdehyde  (cytosol)
   Genes: 1423776_._4_._peg_._1881 or 1423776_._4_._peg_._1881

2. (R)-Glycerate:NADP+ oxidoreductase, EC 1.1.1.60
   NADP + Glycerate ⇌ NADPH + H+ + Tartronate semialdehyde  (cytosol)
   Genes: 1423776_._4_._peg_._1881 or 1423776_._4_._peg_._1881

3. (R,R)-tartrate hydro-lyase (oxaloacetate-forming), EC 4.2.1.32
   Tartrate → H2O + Oxaloacetate  (cytosol)
   Genes: 1423776_._4_._peg_._2195 or 1423776_._4_._peg_._2194

4. Glycolate:NADP+ oxidoreductase, EC 1.1.1.26, 1.1.1.79
   NADP + Glycolate ⇌ NADPH + Glyoxalate + H+  (cytosol)
   Genes: 1423776_._4_._peg_._468 and 1423776_._4_._peg_._468

5. Glycolate:NAD+ oxidoreductase, EC 1.1.1.26, 1.1.1.29, 1.1.99.14
   NAD + Glycolate ⇌ NADH + Glyoxalate + H+  (cytosol)
   Genes: (1423776_._4_._peg_._468 and 1423776_._4_._peg_._468) or 1423776_._4_._peg_._468

6. glycine synthase, EC 1.4.4.2, 1.8.1.4, 2.1.2.10
   NAD + Glycine + Tetrahydrofolate ⇌ NADH + CO2 + NH3 + 5-10-Methylenetetrahydrofolate  (cytosol)
   Genes: 1423776_._4_._peg_._695

7. Glycolate:oxygen 2-oxidoreductase, EC 1.1.3.15
   O2 + Glycolate → H2O2 + Glyoxalate  (cytosol)
   Genes: 1423776_._4_._peg_._242

8. hydroxypyruvate carboxy-lyase (glycolaldehyde-forming), EC 4.1.1.40
   H+ + Hydroxypyruvate ⇌ CO2 + Glycolaldehyde  (cytosol)
   Genes: 1423776_._4_._peg_._2434